Generated from BioCyc Pathway/Genome Database (bernardnguyen/RetSynth): PWY-5034, PWY-5053, PWY-5052, PWY-5047
Organism: an organism or community that the file does not name
6 reactions and 8 genes.

reaction | equation | compartment | EC | gene rule | PMID
1.14.13.78-RXN | H+ + ent-kaurene + oxygen + NADPH → ent-kaurenol + H2O + NADP+ | CCO-CYTOSOL | - | (G-9164) or (G-9078) or (AT5G25900) | -
ent-Kaur-16-ene,NADPH:oxygen oxidoreductase (hydroxylating) | ent-kaurenol + NADPH + H+ + oxygen → ent-kaurenal + NADP+ + 2 H2O | CCO-CYTOSOL | - | (G-9164) or (G-9078) or (AT5G25900) | -
ent-Kaur-16-ene,NADPH:oxygen oxidoreductase (hydroxylating) | ent-kaurenal + NADPH + oxygen → ent-kaur-16-en-19-oate + NADP+ + H2O | CCO-CYTOSOL | - | (G-9164) or (G-9078) or (AT5G25900) | -
1.14.13.79-RXN | H+ + ent-kaur-16-en-19-oate + oxygen + NADPH → ent-7alpha-hydroxykaur-16-en-19-oate + H2O + NADP+ | CCO-CYTOSOL | - | (G-9163) or (G-9162) or (G-9095) or (AT1G05160) or (AT2G32440) | -
ent-Kaur-16-en-19-oate,NADPH:oxygen oxidoreductase (hydroxylating) | ent-7alpha-hydroxykaur-16-en-19-oate + NADPH + H+ + oxygen → gibberellin A12-aldehyde + NADP+ + 2 H2O | CCO-CYTOSOL | - | (G-9163) or (G-9162) or (G-9095) or (AT1G05160) or (AT2G32440) | -
ent-Kaur-16-en-19-oate,NADPH:oxygen oxidoreductase (hydroxylating) | gibberellin A12-aldehyde + NADPH + oxygen → gibberellin A12 + NADP+ + H2O | CCO-CYTOSOL | - | (G-9163) or (G-9162) or (G-9095) or (AT2G32440) or (AT1G05160) | -